Pathway: Carbon metabolism - Kitasatospora purpeofusca
KEGG pathway kpur01200
Organism: Kitasatospora purpeofusca (Prokaryotes > Bacteria > Actinomycetota > Kitasatospora)
Derived from the reference map by orthology, which does not show that the pathway is active here.
Only part of this genome's gene assignments is listed here.
Class: Pathway map

Carbon metabolism is the most basic aspect of life. This map presents an overall view of central carbon metabolism, where the number of carbons is shown for each compound denoted by a circle, excluding a cofactor (CoA, CoM, THF, or THMPT) that is replaced by an asterisk. The map contains carbon utilization pathways of glycolysis (map00010), pentose phosphate pathway (map00030), and citrate cycle (map00020), and six known carbon fixation pathways (map00710 and map00720) as well as some pathways of methane metabolism (map00680). The six carbon fixation pathways are: (1) reductive pentose phosphate cycle (Calvin cycle) in plants and cyanobacteria that perform oxygenic photosynthesis, (2) reductive citrate cycle in photosynthetic green sulfur bacteria and some chemolithoautotrophs, (3) 3-hydroxypropionate bi-cycle in photosynthetic green nonsulfur bacteria, two variants of 4-hydroxybutyrate pathways in Crenarchaeota called (4) hydroxypropionate-hydroxybutyrate cycle and (5) dicarboxylate-hydroxybutyrate cycle, and (6) reductive acetyl-CoA pathway in methanogenic bacteria.

## Glycolysis (Embden-Meyerhof pathway), glucose => pyruvate (module M00001, complete in this genome)
(1) alpha-D-Glucose => alpha-D-Glucose 6-phosphate. ATP + alpha-D-Glucose <=> ADP + alpha-D-Glucose 6-phosphate (R01786, EC 2.7.1.2). Catalysed by glucokinase: ACFCLZ_04955, ACFCLZ_06370. Alternatively: Polyphosphate + alpha-D-Glucose <=> Polyphosphate + alpha-D-Glucose 6-phosphate (R02189, EC 2.7.1.63). Catalysed by polyphosphate glucokinase: ppgK (ACFCLZ_16255).
(2) alpha-D-Glucose 6-phosphate <=> D-Fructose 6-phosphate (R13199, EC 5.3.1.9). Catalysed by glucose-6-phosphate isomerase: pgi (ACFCLZ_25145).
(3) D-Fructose 6-phosphate => D-Fructose 1,6-bisphosphate. ATP + D-Fructose 6-phosphate <=> ADP + D-Fructose 1,6-bisphosphate (R00756, EC 2.7.1.11). Catalysed by ATP-dependent phosphofructokinase / diphosphate-dependent phosphofructokinase: ACFCLZ_33405.
(4) D-Fructose 1,6-bisphosphate <=> Glycerone phosphate + D-Glyceraldehyde 3-phosphate (R01068, EC 4.1.2.13). Catalysed by fructose-bisphosphate aldolase, class II: fbaA (ACFCLZ_18985); fructose-bisphosphate aldolase / 2-amino-3,7-dideoxy-D-threo-hept-6-ulosonate synthase: ACFCLZ_05050.
(5) Glycerone phosphate <=> D-Glyceraldehyde 3-phosphate. D-Glyceraldehyde 3-phosphate <=> Glycerone phosphate (R01015, EC 5.3.1.1). Catalysed by triosephosphate isomerase (TIM): tpiA (ACFCLZ_26870).
(6) D-Glyceraldehyde 3-phosphate <=> 3-Phospho-D-glyceroyl phosphate. Reaction R01061 or R01063.
(7) 3-Phospho-D-glyceroyl phosphate <=> 3-Phospho-D-glycerate. Reaction R01512.
(8) 3-Phospho-D-glycerate <=> 2-Phospho-D-glycerate. Reaction R01518.
(9) 2-Phospho-D-glycerate <=> Phosphoenolpyruvate. 2-Phospho-D-glycerate <=> Phosphoenolpyruvate + H2O (R00658, EC 4.2.1.11). Catalysed by enolase 1/2/3: eno (ACFCLZ_16600).
(10) Phosphoenolpyruvate => Pyruvate. ATP + Pyruvate <=> ADP + Phosphoenolpyruvate (R00200, EC 2.7.1.40). Catalysed by pyruvate kinase: pyk (ACFCLZ_10875), pyk (ACFCLZ_14790).

## Glycine cleavage system (module M00621, complete in this genome)
(1) Glycine + Lipoylprotein <=> [Protein]-S8-aminomethyldihydrolipoyllysine + CO2 (R03425, EC 1.4.4.2). Catalysed by glycine cleavage system P protein (glycine dehydrogenase): gcvP (ACFCLZ_32550); glycine cleavage system P protein (glycine dehydrogenase) subunit 1: gcvPA (ACFCLZ_05860).
(2) [Protein]-S8-aminomethyldihydrolipoyllysine + Tetrahydrofolate <=> Dihydrolipoylprotein + 5,10-Methylenetetrahydrofolate + Ammonia (R04125, EC 2.1.2.10). Catalysed by glycine cleavage system T protein (aminomethyltransferase): gcvT (ACFCLZ_14675).
(3) Dihydrolipoylprotein => Lipoylprotein. Dihydrolipoylprotein + NAD+ <=> Lipoylprotein + NADH + H+ (R03815, EC 1.8.1.4). Catalysed by dihydrolipoyl dehydrogenase: lpdA (ACFCLZ_02920), lpdA (ACFCLZ_11680).
(4) From the substrate of step 2: Glycine + Tetrahydrofolate => Ammonia + 5,10-Methylenetetrahydrofolate. Glycine + Tetrahydrofolate + NAD+ <=> 5,10-Methylenetetrahydrofolate + Ammonia + CO2 + NADH + H+ (R01221, EC 1.4.1.27). Catalysed by glycine cleavage system P protein (glycine dehydrogenase): gcvP; glycine cleavage system P protein (glycine dehydrogenase) subunit 1: gcvPA; dihydrolipoyl dehydrogenase: lpdA; glycine cleavage system T protein (aminomethyltransferase): gcvT; glycine cleavage system H protein: gcvH (ACFCLZ_14680).

## Serine biosynthesis, glycerate-3P => serine (module M00020, complete in this genome)
(1) 3-Phospho-D-glycerate => 3-Phosphonooxypyruvate. 3-Phospho-D-glycerate + NAD+ <=> 3-Phosphonooxypyruvate + NADH + H+ (R01513, EC 1.1.1.95). Catalysed by D-3-phosphoglycerate dehydrogenase / 2-oxoglutarate reductase: serA (ACFCLZ_14525).
(2) 3-Phosphonooxypyruvate => O-Phospho-L-serine. O-Phospho-L-serine + 2-Oxoglutarate <=> 3-Phosphonooxypyruvate + L-Glutamate (R04173, EC 2.6.1.52). Catalysed by phosphoserine aminotransferase: serC (ACFCLZ_17355).
(3) O-Phospho-L-serine => L-Serine. O-Phospho-L-serine + H2O <=> L-Serine + Orthophosphate (R00582, EC 3.1.3.3). Catalysed by phosphoserine phosphatase: serB (ACFCLZ_27820).

## Citrate cycle, first carbon oxidation, oxaloacetate => 2-oxoglutarate (module M00010, complete in this genome)
(1) Oxaloacetate + Acetyl-CoA <=> Citrate. Citrate + CoA <=> Acetyl-CoA + H2O + Oxaloacetate (R00351, EC 2.3.3.1). Catalysed by citrate synthase: ACFCLZ_17350.
(2) Citrate => Isocitrate. Citrate <=> cis-Aconitate + H2O (R01325, EC 4.2.1.3). Catalysed by aconitate hydratase A / 2-methylisocitrate dehydratase: acnA (ACFCLZ_13540). Then: Isocitrate <=> cis-Aconitate + H2O (R01900, EC 4.2.1.3). Catalysed by aconitate hydratase A / 2-methylisocitrate dehydratase: acnA. Alternatively: Citrate <=> Isocitrate (R01324, EC 4.2.1.3). Catalysed by aconitate hydratase A / 2-methylisocitrate dehydratase: acnA.
(3) Isocitrate => 2-Oxoglutarate. Isocitrate + NADP+ <=> Oxalosuccinate + NADPH + H+ (R01899, EC 1.1.1.42). Catalysed by isocitrate dehydrogenase: ACFCLZ_33225. Then: Oxalosuccinate <=> 2-Oxoglutarate + CO2 (R00268, EC 1.1.1.42). Catalysed by isocitrate dehydrogenase: ACFCLZ_33225. Alternatively: Isocitrate + NADP+ <=> 2-Oxoglutarate + CO2 + NADPH + H+ (R00267, EC 1.1.1.42). Catalysed by isocitrate dehydrogenase: ACFCLZ_33225.

## Pentose phosphate pathway, oxidative phase, glucose-6P => ribulose-5P (module M00006, partly present)
(1) beta-D-Glucose 6-phosphate => D-Glucono-1,5-lactone 6-phosphate. Reaction R02736 or R10907.
(2) D-Glucono-1,5-lactone 6-phosphate => 6-Phospho-D-gluconate. D-Glucono-1,5-lactone 6-phosphate + H2O <=> 6-Phospho-D-gluconate (R02035, EC 3.1.1.31). Catalysed by 6-phosphogluconolactonase: pgl (ACFCLZ_26885).
(3) 6-Phospho-D-gluconate => D-Ribulose 5-phosphate. 6-Phospho-D-gluconate + NADP+ <=> D-Ribulose 5-phosphate + CO2 + NADPH + H+ (R01528, EC 1.1.1.44). Catalysed by 6-phosphogluconate dehydrogenase: gndA (ACFCLZ_05205), gnd (ACFCLZ_19380). Alternatively: 6-Phospho-D-gluconate + NAD+ <=> D-Ribulose 5-phosphate + CO2 + NADH + H+ (R10221, EC 1.1.1.343). Catalysed by 6-phosphogluconate dehydrogenase: gndA, gnd.

## C4-dicarboxylic acid cycle, NADP - malic enzyme type (module M00172, partly present)
(1) Phosphoenolpyruvate => Oxaloacetate. Orthophosphate + Oxaloacetate <=> H2O + Phosphoenolpyruvate + CO2 (R00345, EC 4.1.1.31). Catalysed by phosphoenolpyruvate carboxylase: ppc (ACFCLZ_16695).
(2) Oxaloacetate <=> (S)-Malate. Reaction R00343.
(3) (S)-Malate <=> Pyruvate + CO2. Reaction R00216.
(4) Pyruvate => Phosphoenolpyruvate. ATP + Pyruvate + Orthophosphate <=> AMP + Phosphoenolpyruvate + Diphosphate (R00206, EC 2.7.9.1). Catalysed by pyruvate, orthophosphate dikinase: ppdK (ACFCLZ_12935).

## Further reactions
- Acetoacetyl-CoA <=> Acetyl-CoA. 2 Acetyl-CoA <=> CoA + Acetoacetyl-CoA (R00238, EC 2.3.1.9). Catalysed by acetyl-CoA C-acetyltransferase: ACFCLZ_09890.
- Succinate <=> Succinyl-CoA. ATP + Succinate + CoA <=> ADP + Orthophosphate + Succinyl-CoA (R00405, EC 6.2.1.5). Catalysed by succinyl-CoA synthetase alpha subunit: sucD (ACFCLZ_23200); succinyl-CoA synthetase beta subunit: sucC (ACFCLZ_23195).
- D-Fructose 1,6-bisphosphate => D-Fructose 6-phosphate. D-Fructose 1,6-bisphosphate + H2O <=> D-Fructose 6-phosphate + Orthophosphate (R00762, EC 3.1.3.11). Catalysed by fructose-1,6-bisphosphatase II: glpX (ACFCLZ_16290).
- D-Erythrose 4-phosphate + Glycerone phosphate => Sedoheptulose 1,7-bisphosphate. Sedoheptulose 1,7-bisphosphate <=> Glycerone phosphate + D-Erythrose 4-phosphate (R01829, EC 4.1.2.13). Catalysed by fructose-bisphosphate aldolase, class II: fbaA.
- D-Erythrose 4-phosphate + D-Fructose 6-phosphate <=> Sedoheptulose 7-phosphate + D-Glyceraldehyde 3-phosphate. Sedoheptulose 7-phosphate + D-Glyceraldehyde 3-phosphate <=> D-Erythrose 4-phosphate + D-Fructose 6-phosphate (R08575, EC 2.2.1.2). Catalysed by transaldolase: tal (ACFCLZ_26900).
- Glycine => L-Serine. 5,10-Methylenetetrahydrofolate + Glycine + H2O <=> Tetrahydrofolate + L-Serine (R00945, EC 2.1.2.1). Catalysed by glycine hydroxymethyltransferase: glyA (ACFCLZ_15025), ACFCLZ_31610.
- Acetyl phosphate <=> Acetyl-CoA. Acetyl-CoA + Orthophosphate <=> CoA + Acetyl phosphate (R00230, EC 2.3.1.8). Catalysed by phosphate acetyltransferase: pta (ACFCLZ_14780).
- Acetate => Acetyl-CoA. ATP + Acetate + CoA <=> AMP + Diphosphate + Acetyl-CoA (R00235, EC 6.2.1.1). Catalysed by acetyl-CoA synthetase: acs (ACFCLZ_17765).
- 5,10-Methylenetetrahydrofolate => 5-Methyltetrahydrofolate. 5-Methyltetrahydrofolate + NAD+ <=> 5,10-Methylenetetrahydrofolate + NADH + H+ (R07168, EC 1.5.1.54). Catalysed by methylenetetrahydrofolate reductase (NADH): metF (ACFCLZ_11350).
- (Z)-But-2-ene-1,2,3-tricarboxylate <=> (2S,3R)-3-Hydroxybutane-1,2,3-tricarboxylate. (2S,3R)-3-Hydroxybutane-1,2,3-tricarboxylate <=> (Z)-But-2-ene-1,2,3-tricarboxylate + H2O (R04425, EC 4.2.1.99). Catalysed by aconitate hydratase A / 2-methylisocitrate dehydratase: acnA.
- (S)-Malate <=> Acetyl-CoA + Glyoxylate. (S)-Malate + CoA <=> Acetyl-CoA + H2O + Glyoxylate (R00472, EC 2.3.3.9). Catalysed by malate synthase: aceB (ACFCLZ_31005).
- Pyruvate => Acetyl-CoA. Pyruvate + CoA + NAD+ <=> Acetyl-CoA + CO2 + NADH + H+ (R00209, EC 1.2.1.104). Catalysed by pyruvate dehydrogenase E1 component: aceE (ACFCLZ_12715); dihydrolipoyl dehydrogenase: lpdA; pyruvate dehydrogenase E2 component (dihydrolipoyllysine-residue acetyltransferase): sucB (ACFCLZ_11685).
- Crotonoyl-CoA => Butanoyl-CoA. Butanoyl-CoA + NADP+ <=> Crotonoyl-CoA + NADPH + H+ (R09738, EC 1.3.1.86). Catalysed by crotonyl-CoA reductase: ccrA (ACFCLZ_04835), ccrA (ACFCLZ_27570).
- 2-Oxoglutarate => Succinyl-CoA. 2-Oxoglutarate + CoA + NAD+ <=> Succinyl-CoA + CO2 + NADH + H+ (R08549, EC 1.2.1.105). Catalysed by dihydrolipoyl dehydrogenase: lpdA.
- alpha-D-Glucose 6-phosphate <=> beta-D-Fructose 6-phosphate (R02740, EC 5.3.1.9). Catalysed by glucose-6-phosphate isomerase: pgi.
- D-Gluconic acid => 6-Phospho-D-gluconate. ATP + D-Gluconic acid <=> ADP + 6-Phospho-D-gluconate (R01737, EC 2.7.1.12). Catalysed by gluconokinase: ACFCLZ_28880.

## Modules complete in this genome
- Serine biosynthesis, glycerate-3P => serine (M00020)
- Citrate cycle, first carbon oxidation, oxaloacetate => 2-oxoglutarate (M00010)
- Citrate cycle, second carbon oxidation, 2-oxoglutarate => oxaloacetate (M00011)
- Glycolysis, core module involving three-carbon compounds (M00002)
- Glycolysis (Embden-Meyerhof pathway), glucose => pyruvate (M00001)
- Pentose phosphate pathway, non-oxidative phase, fructose-6P => ribose-5P (M00007)
- Glycine cleavage system (M00621)
- Phosphate acetyltransferase-acetate kinase pathway, acetyl-CoA => acetate (M00579)
- Pyruvate oxidation, pyruvate => acetyl-CoA (M00307)
